# Streptomycin biosynthesis - Shewanella sp. YLB-09
KEGG pathway shey00521
Organism: Shewanella sp. YLB-09 (Prokaryotes > Bacteria > other Gammaproteobacteria > Shewanella)
Projected from a reference pathway through KEGG orthologs, so not all of it need apply to this organism.
Only part of this genome's gene assignments is listed here.
Class: Metabolism > Biosynthesis of other secondary metabolites

Streptomycin is an aminocyclitol-aminoglycoside antibiotic produced by Streptomyces griseus. Streptomycin consists of aminocyclitol (streptidine), 6-deoxyhexose (streptose), and N-methyl-L-glucosamine moieties, which are formed by independent biosynthetic pathways. All of the moieties are derived from D-glucose. The streptidine moiety is synthesized via myo-inositol, which is then oxidized at C-1 and transaminated to give scyllo-inosamine. After phosphorylation, the compound is transamidinated by arginine. The same procedure is repeated at the C-3 position. The streptose moiety is made from D-glucose via a dTDP-glucose pathway. The exact biosynthetic route for the N-methyl-L-glucosamine moiety is unknown, though the biosynthetic gene cluster have been proposed.

Reactions:
* 1D-myo-Inositol 3-phosphate => myo-Inositol. 1D-myo-Inositol 3-phosphate + H2O <=> myo-Inositol + Orthophosphate (R01187, EC 3.1.3.25). Catalysed by myo-inositol-1(or 4)-monophosphatase: suhB (FS418_16780).
